Thiamine metabolism in Streptococcus mutans 14D
Subsystem of AGORA2 Streptococcus mutans 14D, a genome-scale metabolic model of Streptococcus mutans 14D, version 2.01. It holds 6 reactions and 8 genes.

- Adenylyl-[ThiS protein] + S-sulfanylcysteine-[IscS protein] + NADPH ⇌ AMP + HS-[IscS protein] + NADP+ + Thiocarboxy-[ThiS protein] in the cytosol. tRNA uracil 4-sulfurtransferase, encoded by 857113.3.310_21.peg.
- H2O + thiamine(1+) triphosphate(4-) → H+ + phosphate + Thiamine diphosphate in the cytosol. Thiamine-Triphosphatase (EC 3.6.1.28), encoded by WP_002285967.1.
- ATP + L-cysteine + 1-deoxy-D-xylulose 5-phosphate + L-tyrosine → 4-Hydroxy-benzyl alcohol + 4-Methyl-5-(2-phosphoethyl)-thiazole + L-alanine + AMP + CO2 + H2O + H+ + Diphosphate in the cytosol. thiazole phosphate synthesis, encoded by unknown genes and (WP_002265028.1 or SMU92_RS08700) and unknown genes.
- ATP + Thiamin → AMP + H+ + Thiamine diphosphate in the cytosol. Thiamin Pyrophosphokinase (Ec 2.7.6.2), encoded by SMU92_RS02400.
- H2O + Thiamin → 4-Amino-5-hydroxymethyl-2-methylpyrimidine + 4-Methyl-5-(2-hydroxyethyl)-thiazole + H+ in the cytosol. thiaminase (EC 3.5.99.2), encoded by SMU92_RS06890.
- ATP + Thiamin monophosphate → ADP + Thiamine diphosphate in the cytosol. thiamine-phosphate kinase (EC 2.7.4.16), encoded by SMU92_RS05915 or WP_002283361.1.

Genes: 857113.3.310_21.peg, WP_002285967.1, WP_002265028.1, SMU92_RS08700, SMU92_RS02400, SMU92_RS06890, SMU92_RS05915, WP_002283361.1